1496.3127.PATRIC.KEGGprot.bhi (csbl/cdifficile_diet_interactions): Ascorbate and aldarate metabolism
Organism: an organism or community that the file does not name
5 reactions and 14 genes.
The model file names no subsystems; reactions are grouped by the subsystem or pathway that their identifiers have in BiGG, VMH, KEGG or MetaCyc, so a group may be only a fragment of its pathway.
The model names genes by KEGG entries, such as cdf:CD630_25550. These are probably homologs, not this organism's own genes.

- L-Ascorbate + Protein N-pros-phosphohistidine <-> L-Ascorbate 6-phosphate + Protein histidine in the cytosol. rxn07486 (EC 2.7.1.69), encoded by cdf:CD630_25550 or cdf:CD630_36290 or cdf:CD630_36300 or bcir:C2I06_15950 or dpm:FNV33_02195 or sga:GALLO_2114 or crn:CAR_c15250 or cdc:CD196_2392 or pih:UB51_09680 or stb:SGPB_1907.
- Glucurone + 2 H2O + NAD <-> D-Glucarate + NADH + 3 H+ in the cytosol. D-Glucuronolactone:NAD+ oxidoreductase (EC 1.2.1.3), encoded by cdc:CD196_2070.
- 5-Dehydro-4-deoxy-D-glucarate <-> Tartronate semialdehyde + Pyruvate in the cytosol. 5-Dehydro-4-deoxy-D-glucarate tartronate-semialdehyde-lyase (EC 4.1.2.20), encoded by cdc:CD196_1881.
- Pyruvate + Tartronate semialdehyde <-> 2-Dehydro-3-deoxy-D-glucarate in the cytosol. rxn02346 (EC 4.1.2.20), encoded by cdc:CD196_1881.
- L-Galactose + NAD <-> L-Galactono-1,4-lactone + NADH + H+ in the cytosol. L-Galactose:Nad+ 1-Oxidoreductase (EC 1.1.1.122, 1.1.1.316), encoded by pbk:Back11_08380 or rxy:Rxyl_3006.

Genes: cdf:CD630_25550, cdf:CD630_36290, cdf:CD630_36300, bcir:C2I06_15950, dpm:FNV33_02195, sga:GALLO_2114, crn:CAR_c15250, cdc:CD196_2392, pih:UB51_09680, stb:SGPB_1907, cdc:CD196_2070, cdc:CD196_1881, pbk:Back11_08380, rxy:Rxyl_3006